One subsystem of SRR9274680.asm1 (Gibbons-Lab/2021_microbiome_course_data), a genome-scale metabolic model of an organism or community that the file does not name: 8 reactions and 3 genes.
The model file names no subsystems; reactions are grouped by the subsystem or pathway that their identifiers have in BiGG, VMH, KEGG or MetaCyc, so a group may be only a fragment of its pathway.

- GTP + NAD+ → GDP + H+ + NADP+ in the cytosol. NAD kinase  GTP (EC 2.7.1.23), encoded by k141_85_37.
- DATP + NAD+ → DADP + H+ + NADP+ in the cytosol. NAD kinase  dATP (EC 2.7.1.23), encoded by k141_85_37.
- DGTP + NAD+ → DGDP + H+ + NADP+ in the cytosol. NAD kinase  dGTP (EC 2.7.1.23), encoded by k141_85_37.
- DCTP + NAD+ → DCDP + H+ + NADP+ in the cytosol. NAD kinase  dCTP (EC 2.7.1.23), encoded by k141_85_37.
- DTTP + NAD+ → DTDP + H+ + NADP+ in the cytosol. NAD kinase  dTTP (EC 2.7.1.23), encoded by k141_85_37.
- ATP + N2-Formyl-N1-(5-phospho-D-ribosyl)glycinamide + L-Glutamine + H2O → ADP + 2-(Formamido)-N1-(5-phospho-D-ribosyl)acetamidine + L-Glutamate + 2 H+ + Phosphate in the cytosol. Phosphoribosylformylglycinamidine synthase (EC 6.3.5.3), encoded by k141_41_6.
- ATP + 2-(Formamido)-N1-(5-phospho-D-ribosyl)acetamidine → ADP + 5-amino-1-(5-phospho-D-ribosyl)imidazole + H+ + Phosphate in the cytosol. Phosphoribosylaminoimidazole synthetase (EC 6.3.3.1), encoded by k141_41_22.
- 2 H2O + O2 + Urate → Allantoin + CO2 + Hydrogen peroxide in the cytosol. Uricase (EC 1.7.3.3), no gene assigned.

Genes: k141_85_37, k141_41_22, k141_41_6

Subsystem: Nucleotides and nucleic acids